Glycine, serine and threonine metabolism in Enterococcus sp. FDAARGOS_553
Subsystem of 2420313.3 (emmamglass/PATHGENN), a genome-scale metabolic model of Enterococcus sp. FDAARGOS_553. It holds 17 reactions and 25 genes.
The model file names no subsystems; reactions are grouped by the subsystem or pathway that their identifiers have in BiGG, VMH, KEGG or MetaCyc, so a group may be only a fragment of its pathway.
The model names genes by KEGG entries, such as ecas:ECBG_00393. These are probably homologs, not this organism's own genes.

reaction | equation | compartment | EC | gene rule | PMID
D-Glycerate Dehydrogenase | Glycerate + NAD <-> Hydroxypyruvate + NADH + H+ | cytosol | 1.1.1.26, 1.1.1.29, 1.1.1.81 | ecas:ECBG_00393 or tex:Teth514_1080 or bpf:BpOF4_16080 | -
D-Glycerate Dehydrogenase | NADP + Glycerate <-> NADPH + H+ + Hydroxypyruvate | cytosol | 1.1.1.79, 1.1.1.81 | bpf:BpOF4_16080 | -
R09800 | Ectoine + H2O <-> (2S)-2-acetamido-4-aminobutanoate | cytosol | 3.5.4.44 | aqt:FN924_17770 or lao:AOX59_17770 | -
L-O-Phosphoserine phosphohydrolase | phosphoserine + H2O -> L-Serine + Phosphate | cytosol | 3.1.3.3 | obj:EIO64_02585 or btm:MC28_1254 or ave:Arcve_1074 or pcat:Pcatena_05720 | -
L-Serine Ammonia-Lyase | L-Serine -> NH3 + Pyruvate | cytosol | 4.2.1.13, 4.3.1.17, 4.3.1.19 | ega:AL523_11330 or ega:AL523_11365 or ecas:ECBG_02036 or ecas:ECBG_01829 | -
5,10-Methylenetetrahydrofolate:glycine hydroxymethyltransferase | L-Serine + Tetrahydrofolate <-> H2O + Glycine + 5-10-Methylenetetrahydrofolate | cytosol | 2.1.2.1 | ecas:ECBG_02359 | -
Creatine amidinohydrolase | Creatine + H2O -> Urea + Sarcosine | cytosol | 3.5.3.3 | apm:HIMB5_00002710 | -
Phosphoglycerate Dehydrogenase | NAD + 3-Phosphoglycerate <-> 3-Phosphonooxypyruvate + NADH + H+ | cytosol | 1.1.1.95 | ega:AL523_02000 or eav:EH197_22795 | -
3Php Transaminase | 2-Oxoglutarate + phosphoserine <-> L-Glutamate + 3-Phosphonooxypyruvate | cytosol | 2.6.1.52 | ega:AL523_02005 | -
Homoserine Dehydrogenase | L-Homoserine + NAD <-> L-Aspartate4-semialdehyde + NADH + H+ | cytosol | 1.1.1.3 | ecas:ECBG_00705 | -
Homoserine Dehydrogenase | NADP + L-Homoserine <-> NADPH + H+ + L-Aspartate4-semialdehyde | cytosol | 1.1.1.3 | ecas:ECBG_00705 | -
Aspartate-Semialdehyde Dehydrogenase | NADPH + H+ + 4-Phospho-L-aspartate <-> NADP + Phosphate + L-Aspartate4-semialdehyde | cytosol | 1.2.1.11 | ega:AL523_01970 or kci:CKCE_0405 | -
ATP:L-homoserine O-phosphotransferase | ATP + L-Homoserine -> ADP + H+ + O-Phospho-L-homoserine | cytosol | 2.7.1.39 | ega:AL523_14930 | -
O-Phospho-L-homoserine phospho-lyase (adding water) | O-Phospho-L-homoserine + H2O -> L-Threonine + Phosphate | cytosol | 4.2.3.1, 4.2.99.2 | ess:ATZ33_05430 | -
L-serine dehydratase | L-Threonine -> NH3 + 2-Oxobutyrate | cytosol | 4.3.1.19 | ega:AL523_11365 or ecas:ECBG_01829 | -
Aspartate Kinase | ATP + L-Aspartate <-> 4-Phospho-L-aspartate + ADP | cytosol | 2.7.2.4 | ega:AL523_08370 | -
dihydrolipoylprotein:NAD+ oxidoreductase | Dihydrolipolprotein + NAD <-> Lipoylprotein + NADH + H+ | cytosol | 1.8.1.4 | ecas:ECBG_02161 | -

Genes: ecas:ECBG_00393, tex:Teth514_1080, bpf:BpOF4_16080, aqt:FN924_17770, lao:AOX59_17770, obj:EIO64_02585, btm:MC28_1254, ave:Arcve_1074, pcat:Pcatena_05720, apm:HIMB5_00002710, ess:ATZ33_05430, ega:AL523_02000, eav:EH197_22795, ecas:ECBG_00705, ega:AL523_11330, ega:AL523_11365, ecas:ECBG_02036, ecas:ECBG_01829, ega:AL523_14930, ega:AL523_08370, ega:AL523_02005, ecas:ECBG_02161, ecas:ECBG_02359, ega:AL523_01970, kci:CKCE_0405